indole-3-acetate biosynthesis II in an organism or community that the file does not name
Subsystem of filtered-Reactions.tbl (DriesClose/Validation-PaRMMoSaHN), a genome-scale metabolic model of an organism or community that the file does not name. It holds 9 reactions and 2 genes.

reaction | equation | compartment | EC | gene rule | PMID
rxn00231_c0: Acetamide amidohydrolase | H2O + Acetamide => NH3 + Acetate | cytosol | 3.5.1.4 | OCPOBL_16805 | -
rxn00483_c0: L-Tryptophan:2-oxoglutarate aminotransferase | 2-Oxoglutarate + L-Tryptophan <=> L-Glutamate + Indolepyruvate | cytosol | 2.6.1.1, 2.6.1.57, 2.6.1.27 | OCPOBL_04985 | -
rxn01947_c0: 5-Hydroxy-L-tryptophan:2-oxoglutarate aminotransferase | 2-Oxoglutarate + 5-Hydroxy-L-tryptophan <=> L-Glutamate + 5-Hydroxyindolepyruvate | cytosol | 2.6.1.1, 2.6.1.57, 2.6.1.27 | OCPOBL_04985 | -
rxn01843_c0: 2-phenylacetamide amidohydrolase | H+ + H2O + 2-Phenylacetamide => NH3 + PACT | cytosol | 3.5.1.4 | OCPOBL_16805 | -
rxn02222_c0: Indole-3-acetamide amidohydrolase | H2O + Indole-3-acetamide => NH3 + Indoleacetate | cytosol | 3.5.1.4 | OCPOBL_16805 | -
rxn02275_c0: 4-Guanidinobutanamide amidohydrolase | H2O + 4-Guanidinobutanamide => NH3 + 4-Guanidinobutanoate | cytosol | 3.5.1.4 | OCPOBL_16805 | -
rxn03839_c0: AMID5 | H2O + Acrylamide => NH3 + Acrylate | cytosol | 3.5.1.4 | OCPOBL_16805 | -
rxn03869_c0: Acylamide aminohydrolase | H2O + Benzamide => NH3 + Benzoate | cytosol | 3.5.1.4 | OCPOBL_16805 | -
rxn06522_c0: Monocarboxylic acid amide amidohydrolase | H2O + Monocarboxylic acid amide => NH3 + Carboxylic acid | cytosol | 3.5.1.4 | OCPOBL_16805 | -

Genes: OCPOBL_16805, OCPOBL_04985